output_orthofinder_from_UTI89 (PaulineGHG/aucomana), a genome-scale metabolic model of an organism or community that the file does not name: subsystems with one or two reactions (part 2 of 5)

glycine betaine biosynthesis II (Gram-positive bacteria)
1. betaine aldehyde dehydrogenase
   betaine aldehyde + H2O + NAD+ ⇌ 2 H+ + glycine betaine + NADH  (cytosol)
   Genes: (SF4383) or (SF1774)

glycine betaine biosynthesis I (Gram-negative bacteria)
1. betaine aldehyde dehydrogenase
   betaine aldehyde + H2O + NAD+ ⇌ 2 H+ + glycine betaine + NADH  (cytosol)
   Genes: (SF4383) or (SF1774)

glycine betaine biosynthesis III (plants)
1. betaine aldehyde dehydrogenase
   betaine aldehyde + H2O + NAD+ ⇌ 2 H+ + glycine betaine + NADH  (cytosol)
   Genes: (SF4383) or (SF1774)

choline degradation IV
1. betaine aldehyde dehydrogenase
   betaine aldehyde + H2O + NAD+ ⇌ 2 H+ + glycine betaine + NADH  (cytosol)
   Genes: (SF4383) or (SF1774)

choline degradation I
1. betaine aldehyde dehydrogenase
   betaine aldehyde + H2O + NAD+ ⇌ 2 H+ + glycine betaine + NADH  (cytosol)
   Genes: (SF4383) or (SF1774)

beta-D-glucuronide and D-glucuronate degradation
1. beta-glucuronidase
   a β-D-glucuronoside + H2O → D-glucopyranuronate + an alcohol  (cytosol)
   Genes: SF1640
2. uronate isomerase
   aldehydo-D-glucuronate ⇌ D-fructuronate  (cytosol)
   Genes: SF3132

maltose degradation
1. hypothetical transport protein YcjT
   phosphate + maltose ⇌ β-D-glucopyranose 1-phosphate + D-glucopyranose  (cytosol)
   Genes: SF1322
2. putative beta-phosphoglucomutase
   β-D-glucopyranose 1-phosphate ⇌ β-D-glucose 6-phosphate  (cytosol)
   Genes: SF1323

kojibiose degradation
1. putative beta-phosphoglucomutase
   β-D-glucopyranose 1-phosphate ⇌ β-D-glucose 6-phosphate  (cytosol)
   Genes: SF1323

trehalose degradation IV
1. putative beta-phosphoglucomutase
   β-D-glucopyranose 1-phosphate ⇌ β-D-glucose 6-phosphate  (cytosol)
   Genes: SF1323
2. putative NAGC-like transcriptional regulator
   D-glucopyranose + ATP → D-glucopyranose 6-phosphate + ADP + H+  (cytosol)
   Genes: (SF1123) or (SF1202) or (SF2454) or (SF3258) or (SF1203) or (SF0617) or (SF1615)

trehalose degradation III
1. putative beta-phosphoglucomutase
   β-D-glucopyranose 1-phosphate ⇌ β-D-glucose 6-phosphate  (cytosol)
   Genes: SF1323

L-isoleucine biosynthesis V
1. branched-chain amino acid aminotransferase
   L-isoleucine + 2-oxoglutarate ⇌ L-glutamate + (3S)-3-methyl-2-oxopentanoate  (cytosol)
   Genes: SF3845
2. ferredoxin-type protein: electron transfer
   (3S)-3-methyl-2-oxopentanoate + CoA + 2 an oxidized ferredoxin [iron-sulfur] cluster ⇌ (2S)-2-methylbutanoyl-CoA + CO2 + 2 a reduced ferredoxin [iron-sulfur] cluster + H+  (cytosol)
   Genes: SF2292

PWY-8184
1. branched-chain amino acid aminotransferase
   L-isoleucine + 2-oxoglutarate ⇌ L-glutamate + (3S)-3-methyl-2-oxopentanoate  (cytosol)
   Genes: SF3845
2. ferredoxin-type protein: electron transfer
   (3S)-3-methyl-2-oxopentanoate + CoA + 2 an oxidized ferredoxin [iron-sulfur] cluster ⇌ (2S)-2-methylbutanoyl-CoA + CO2 + 2 a reduced ferredoxin [iron-sulfur] cluster + H+  (cytosol)
   Genes: SF2292

anteiso-branched-chain fatty acid biosynthesis
1. branched-chain amino acid aminotransferase
   L-isoleucine + 2-oxoglutarate ⇌ L-glutamate + (3S)-3-methyl-2-oxopentanoate  (cytosol)
   Genes: SF3845

L-isoleucine degradation II
1. branched-chain amino acid aminotransferase
   L-isoleucine + 2-oxoglutarate ⇌ L-glutamate + (3S)-3-methyl-2-oxopentanoate  (cytosol)
   Genes: SF3845

L-isoleucine degradation I
1. branched-chain amino acid aminotransferase
   L-isoleucine + 2-oxoglutarate ⇌ L-glutamate + (3S)-3-methyl-2-oxopentanoate  (cytosol)
   Genes: SF3845
2. acetyl-CoA acetyltransferase
   2-methylacetoacetyl-CoA + CoA ⇌ propanoyl-CoA + acetyl-CoA  (cytosol)
   Genes: (SF3921) or (SF2420)

L-leucine degradation III
1. branched-chain amino acid aminotransferase
   L-leucine + 2-oxoglutarate ⇌ L-glutamate + 4-methyl-2-oxopentanoate  (cytosol)
   Genes: SF3845

L-leucine degradation IV (Stickland reaction)
1. branched-chain amino acid aminotransferase
   L-leucine + 2-oxoglutarate ⇌ L-glutamate + 4-methyl-2-oxopentanoate  (cytosol)
   Genes: SF3845

odd iso-branched-chain fatty acid biosynthesis
1. branched-chain amino acid aminotransferase
   L-leucine + 2-oxoglutarate ⇌ L-glutamate + 4-methyl-2-oxopentanoate  (cytosol)
   Genes: SF3845

L-leucine degradation I
1. branched-chain amino acid aminotransferase
   L-leucine + 2-oxoglutarate ⇌ L-glutamate + 4-methyl-2-oxopentanoate  (cytosol)
   Genes: SF3845

L-leucine degradation V (oxidative Stickland reaction)
1. branched-chain amino acid aminotransferase
   L-leucine + 2-oxoglutarate ⇌ L-glutamate + 4-methyl-2-oxopentanoate  (cytosol)
   Genes: SF3845
2. ferredoxin-type protein: electron transfer
   4-methyl-2-oxopentanoate + CoA + 2 an oxidized ferredoxin [iron-sulfur] cluster ⇌ 3-methylbutanoyl-CoA + CO2 + 2 a reduced ferredoxin [iron-sulfur] cluster + H+  (cytosol)
   Genes: SF2292

even iso-branched-chain fatty acid biosynthesis
1. branched-chain amino acid aminotransferase
   L-valine + 2-oxoglutarate ⇌ L-glutamate + 3-methyl-2-oxobutanoate  (cytosol)
   Genes: SF3845

L-alanine biosynthesis I
1. branched-chain amino acid aminotransferase
   L-valine + 2-oxoglutarate ⇌ L-glutamate + 3-methyl-2-oxobutanoate  (cytosol)
   Genes: SF3845
2. valine--pyruvate aminotransferase
   pyruvate + L-valine ⇌ L-alanine + 3-methyl-2-oxobutanoate  (cytosol)
   Genes: SF3616

L-valine degradation II
1. branched-chain amino acid aminotransferase
   L-valine + 2-oxoglutarate ⇌ L-glutamate + 3-methyl-2-oxobutanoate  (cytosol)
   Genes: SF3845

L-valine degradation I
1. branched-chain amino acid aminotransferase
   L-valine + 2-oxoglutarate ⇌ L-glutamate + 3-methyl-2-oxobutanoate  (cytosol)
   Genes: SF3845

3-chlorocatechol degradation II (ortho)
1. putative enzyme
   cis-dienelactone + H2O → 2-maleylacetate + H+  (cytosol)
   Genes: (SF3046) or (SF3908)

4-chlorocatechol degradation
1. putative enzyme
   cis-dienelactone + H2O → 2-maleylacetate + H+  (cytosol)
   Genes: (SF3046) or (SF3908)

superoxide radicals degradation
1. catalase HPII
   2 hydrogen peroxide → 2 H2O + dioxygen  (cytosol)
   Genes: (SF1496) or (SF4020)
2. superoxide dismutase [Cu-Zn] precursor
   2 superoxide + 2 H+ → hydrogen peroxide + dioxygen  (cytosol)
   Genes: (SF1673) or (SF3985) or (SF1684)

methanol oxidation to formaldehyde IV
1. catalase HPII
   2 hydrogen peroxide → 2 H2O + dioxygen  (cytosol)
   Genes: (SF1496) or (SF4020)

CMP phosphorylation
1. cytidylate kinase
   ATP + CMP ⇌ ADP + CDP  (cytosol)
   Genes: SF0906
2. nucleoside diphosphate kinase
   CDP + ATP → CTP + ADP  (cytosol)
   Genes: SF2564

salinosporamide A biosynthesis
1. bifunctional chorismate mutase/prephenate dehydratase
   chorismate ⇌ prephenate  (cytosol)
   Genes: (SF2660) or (SF2659)

bacilysin biosynthesis
1. bifunctional chorismate mutase/prephenate dehydratase
   chorismate ⇌ prephenate  (cytosol)
   Genes: (SF2660) or (SF2659)

L-tyrosine biosynthesis II
1. bifunctional chorismate mutase/prephenate dehydratase
   chorismate ⇌ prephenate  (cytosol)
   Genes: (SF2660) or (SF2659)

L-phenylalanine biosynthesis II
1. bifunctional chorismate mutase/prephenate dehydratase
   chorismate ⇌ prephenate  (cytosol)
   Genes: (SF2660) or (SF2659)

L-tyrosine biosynthesis III
1. bifunctional chorismate mutase/prephenate dehydratase
   chorismate ⇌ prephenate  (cytosol)
   Genes: (SF2660) or (SF2659)

citrate lyase activation
1. citrate lyase synthetase (citrate (pro-3S)-lyase ligase)
   a holo [citrate lyase acyl-carrier protein] + acetate + ATP → an acetyl-holo [citrate lyase acyl-carrier protein] + diphosphate + AMP  (cytosol)
   Genes: SF0535

citrate degradation
1. citrate lyase
   a citryl-holo [citrate lyase acyl-carrier protein] → oxaloacetate + an acetyl-holo [citrate lyase acyl-carrier protein] + H+  (cytosol)
   Genes: (SF0534) or (SF0533) or (SF0532)
2. citrate lyase
   citrate + an acetyl-holo [citrate lyase acyl-carrier protein] + H+ → a citryl-holo [citrate lyase acyl-carrier protein] + acetate  (cytosol)
   Genes: (SF0534) or (SF0533) or (SF0532)

cobalamin salvage (eukaryotic)
1. ethanolamine utilization cobalamin adenosyltransferase
   cob(I)alamin-[corrinoid adenosyltranferase] + ATP → adenosylcob(III)alamin-[corrinoid adenosyltranferase] + triphosphate  (cytosol)
   Genes: SF1272

adenosylcobalamin biosynthesis from adenosylcobinamide-GDP II
1. cobalamin 5'-phosphate synthase / cobalamin synthase
   adenosylcobinamide-GDP + α-ribazole 5'-phosphate → adenosylcobalamin 5'-phosphate + GMP + H+  (cytosol)
   Genes: SF2060
2. alpha-ribazole-5'-phosphate phosphatase
   adenosylcobalamin 5'-phosphate + H2O → adenosylcobalamin + phosphate  (cytosol)
   Genes: SF0643

CMP-3-deoxy-D-manno-octulosonate biosynthesis
1. 3-deoxy-manno-octulosonate cytidylyltransferase
   3-deoxy-α-D-manno-2-octulosonate + CTP → CMP-3-deoxy-β-D-manno-octulosonate + diphosphate  (cytosol)
   Genes: SF0914
2. 2-dehydro-3-deoxyphosphooctulonate aldolase
   D-arabinofuranose 5-phosphate + phosphoenolpyruvate + H2O → 3-deoxy-D-manno-octulosonate 8-phosphate + phosphate  (cytosol)
   Genes: SF1218

UTP and CTP dephosphorylation II
1. CTP synthetase
   ATP + L-glutamine + UTP + H2O → 2 H+ + ADP + phosphate + CTP + L-glutamate  (cytosol)
   Genes: SF2795

homocysteine and cysteine interconversion
1. cystathionine gamma-synthase
   O-succinyl-L-homoserine + L-cysteine ⇌ L-cystathionine + H+ + succinate  (cytosol)
   Genes: SF4017
2. beta-cystathionase
   L-cystathionine + H2O → L-homocysteine + pyruvate + ammonium  (cytosol)
   Genes: SF3053

pyrimidine ribonucleosides salvage II
1. cytidine deaminase
   H+ + cytidine + H2O → uridine + ammonium  (cytosol)
   Genes: (SF2228) or (SF2606)
2. hypothetical protein YbeK
   uridine + H2O → D-ribofuranose + uracil  (cytosol)
   Genes: SF0630

pyrimidine ribonucleosides degradation
1. cytidine deaminase
   H+ + cytidine + H2O → uridine + ammonium  (cytosol)
   Genes: (SF2228) or (SF2606)
2. uridine phosphorylase
   phosphate + uridine ⇌ α-D-ribose-1-phosphate + uracil  (cytosol)
   Genes: SF3909

Fe(II) oxidation
1. putative cytochrome oxidase
   4 a reduced c-type cytochrome [extracellular] + 8 H+ [cytosol] + dioxygen [cytosol] → 4 H+ [extracellular] + 2 H2O [cytosol] + 4 an oxidized c-type cytochrome [extracellular]
   Genes: SF2465
2. NADH dehydrogenase I
   5 H+ [cytosol] + a ubiquinone [cytosol] + NADH [cytosol] ⇌ 4 H+ [extracellular] + NAD+ [cytosol] + an ubiquinol [cytosol]
   Genes: (SF2355) or (SF2354) or (SF2358) or (SF2361) or (SF0824) or (SF1098) or (SF1113) or (SF2364) or (SF2362) or (SF2352) or (SF2357) or (SF2353) or (SF2356) or (SF2360) or (SF3022) or (SF2359) or (SF2363)

arsenite to oxygen electron transfer (via azurin)
1. putative cytochrome oxidase
   4 a reduced c-type cytochrome [extracellular] + 8 H+ [cytosol] + dioxygen [cytosol] → 4 H+ [extracellular] + 2 H2O [cytosol] + 4 an oxidized c-type cytochrome [extracellular]
   Genes: SF2465

aerobic respiration II (cytochrome c) (yeast)
1. putative cytochrome oxidase
   4 a reduced c-type cytochrome [extracellular] + 8 H+ [cytosol] + dioxygen [cytosol] → 4 H+ [extracellular] + 2 H2O [cytosol] + 4 an oxidized c-type cytochrome [extracellular]
   Genes: SF2465
2. fumarate reductase 13 kDa hydrophobic protein
   a ubiquinone + succinate → an ubiquinol + fumarate  (cytosol)
   Genes: (SF4311) or (SF0574) or (SF0109) or (SF0576) or (SF4309) or (SF0575) or (SF0573) or (SF4310)

arsenite oxidation I (respiratory)
1. putative cytochrome oxidase
   4 a reduced c-type cytochrome [extracellular] + 8 H+ [cytosol] + dioxygen [cytosol] → 4 H+ [extracellular] + 2 H2O [cytosol] + 4 an oxidized c-type cytochrome [extracellular]
   Genes: SF2465

methylglyoxal degradation VI
1. hypothetical protein YdiJ
   (R)-lactate + 2 an oxidized c-type cytochrome → pyruvate + 2 a reduced c-type cytochrome + 2 H+  (cytosol)
   Genes: SF1717
2. lactaldehyde reductase
   (R)-lactaldehyde + NADH + H+ → (R)-propane-1,2-diol + NAD+  (cytosol)
   Genes: SF2813

purine deoxyribonucleosides salvage
1. nucleoside diphosphate kinase
   dADP + ATP → dATP + ADP  (cytosol)
   Genes: SF2564
2. nucleoside diphosphate kinase
   dGDP + ATP → dGTP + ADP  (cytosol)
   Genes: SF2564

D-arabinose degradation I
1. hypothetical aldolase class II protein YgbL
   D-ribulose 1-phosphate → glycolaldehyde + glycerone phosphate  (cytosol)
   Genes: SF2814
2. L-fucose isomerase
   D-Arabinose ⇌ D-ribulose  (cytosol)
   Genes: SF2816

D-arabinose degradation II
1. L-fucose isomerase
   D-Arabinose ⇌ D-ribulose  (cytosol)
   Genes: SF2816

D-galactonate degradation
1. 2-dehydro-3-deoxygalactonokinase
   2-dehydro-3-deoxy-D-galactonate + ATP → H+ + 2-dehydro-3-deoxy-D-galactonate 6-phosphate + ADP  (cytosol)
   Genes: SF3770

L-glucose degradation
1. 2-dehydro-3-deoxygalactonokinase
   2-dehydro-3-deoxy-D-galactonate + ATP → H+ + 2-dehydro-3-deoxy-D-galactonate 6-phosphate + ADP  (cytosol)
   Genes: SF3770

alginate degradation
1. hypothetical sugar kinase YdjH
   2-dehydro-3-deoxy-D-gluconate + ATP → H+ + 2-dehydro-3-deoxy-D-gluconate 6-phosphate + ADP  (cytosol)
   Genes: (SF1451) or (SF3557)

3,6-anhydro-alpha-L-galactopyranose degradation
1. hypothetical sugar kinase YdjH
   2-dehydro-3-deoxy-D-gluconate + ATP → H+ + 2-dehydro-3-deoxy-D-gluconate 6-phosphate + ADP  (cytosol)
   Genes: (SF1451) or (SF3557)
2. 2-keto-3-deoxygluconate 6-phosphate aldolase
   2-dehydro-3-deoxy-D-gluconate 6-phosphate → pyruvate + D-glyceraldehyde 3-phosphate  (cytosol)
   Genes: SF1860

guanosine deoxyribonucleotides de novo biosynthesis I
1. ribonucleoside diphosphate reductase 1
   GDP + a reduced thioredoxin → dGDP + an oxidized thioredoxin + H2O  (cytosol)
   Genes: (SF2703) or (SF2316) or (SF2704) or (SF2317)
2. nucleoside diphosphate kinase
   dGDP + ATP → dGTP + ADP  (cytosol)
   Genes: SF2564

anguibactin biosynthesis
1. enterobactin synthetase component F
   ATP + 2,3-dihydroxybenzoate + H+ → (2,3-dihydroxybenzoyl)adenylate + diphosphate  (cytosol)
   Genes: (SF0509) or (SF0498) or (SF0508)

vibriobactin biosynthesis
1. enterobactin synthetase component F
   ATP + 2,3-dihydroxybenzoate + H+ → (2,3-dihydroxybenzoyl)adenylate + diphosphate  (cytosol)
   Genes: (SF0509) or (SF0498) or (SF0508)

vanchrobactin biosynthesis
1. enterobactin synthetase component F
   ATP + 2,3-dihydroxybenzoate + H+ → (2,3-dihydroxybenzoyl)adenylate + diphosphate  (cytosol)
   Genes: (SF0509) or (SF0498) or (SF0508)
2. enterobactin synthetase component F
   L-serine + ATP + H+ → (L-seryl)adenylate + diphosphate  (cytosol)
   Genes: (SF0509) or (SF0498) or (SF0508)

acinetobactin biosynthesis
1. enterobactin synthetase component F
   ATP + 2,3-dihydroxybenzoate + H+ → (2,3-dihydroxybenzoyl)adenylate + diphosphate  (cytosol)
   Genes: (SF0509) or (SF0498) or (SF0508)

bacillibactin biosynthesis
1. enterobactin synthetase component F
   ATP + 2,3-dihydroxybenzoate + H+ → (2,3-dihydroxybenzoyl)adenylate + diphosphate  (cytosol)
   Genes: (SF0509) or (SF0498) or (SF0508)

phosphatidate metabolism, as a signaling molecule
1. diacylglycerol kinase
   ATP + a 1,2-diacyl-sn-glycerol → H+ + a 1,2-diacyl-sn-glycerol 3-phosphate + ADP  (cytosol)
   Genes: (SF2149) or (SF4163)

1,4-dichlorobenzene degradation
1. putative enzyme
   2-chloro-trans-dienelactone + H2O → 2-chloromaleylacetate + H+  (cytosol)
   Genes: (SF3908) or (SF3046)

sophorosyloxydocosanoate deacetylation
1. 13-sophorosyloxydocosanoate 6',6''-diacetate-esterase
   13-sophorosyloxydocosanoate 6',6''-diacetate + H2O → H+ + 13-[O(2')-β-D-glucopyranosyl-β-D-glucopyranosyloxy]docosanoate O(6'')-acetate + acetate  (cytosol)
   Genes: SF0421
2. 13-[O(2')-β-D-glucopyranosyl-β-D-glucopyranosyloxy]docosanoate O(6'')-acetate-esterase
   13-[O(2')-β-D-glucopyranosyl-β-D-glucopyranosyloxy]docosanoate O(6'')-acetate + H2O → H+ + sophorosyloxydocosanoate + acetate  (cytosol)
   Genes: SF0421

NADH to dimethyl sulfoxide electron transfer
1. anaerobic dimethyl sulfoxide reductase
   a menaquinol [cytosol] + dimethyl sulfoxide [extracellular] → a menaquinone [cytosol] + H2O [extracellular] + dimethyl sulfide [extracellular]
   Genes: (SF0855) or (SF1611) or (SF0853) or (SF0854)

hydrogen to dimethyl sulfoxide electron transfer
1. anaerobic dimethyl sulfoxide reductase
   a menaquinol [cytosol] + dimethyl sulfoxide [extracellular] → a menaquinone [cytosol] + H2O [extracellular] + dimethyl sulfide [extracellular]
   Genes: (SF0855) or (SF1611) or (SF0853) or (SF0854)
2. hydrogen:menaquinone oxidoreductase
   a menaquinone [cytosol] + 2 H+ [cytosol] + H2 [extracellular] ⇌ a menaquinol [cytosol] + 2 H+ [extracellular]
   Genes: (SF3041) or (SF3042) or (SF3043) or (SF0975)

formate to dimethyl sulfoxide electron transfer
1. anaerobic dimethyl sulfoxide reductase
   a menaquinol [cytosol] + dimethyl sulfoxide [extracellular] → a menaquinone [cytosol] + H2O [extracellular] + dimethyl sulfide [extracellular]
   Genes: (SF0855) or (SF1611) or (SF0853) or (SF0854)
2. formate dehydrogenase (menaquinone)
   a menaquinone [cytosol] + 2 H+ [cytosol] + formate [extracellular] → a menaquinol [cytosol] + CO2 [extracellular] + H+ [extracellular]
   Genes: (SF1750) or (SF1751) or (SF3969) or (SF1749) or (SF3968)

flavin biosynthesis II (archaea)
1. 3,4-dihydroxy-2-butanone 4-phosphate synthase
   D-ribulose 5-phosphate → H+ + formate + 1-deoxy-L-glycero-tetrulose 4-phosphate  (cytosol)
   Genes: SF3081
2. riboflavin synthase alpha chain
   H+ + 2 6,7-dimethyl-8-(1-D-ribityl)lumazine → 5-amino-6-(D-ribitylamino)uracil + riboflavin  (cytosol)
   Genes: (SF0352) or (SF1690)

L-alanine degradation II (to D-lactate)
1. D-lactate dehydrogenase
   (R)-lactate + NAD+ ⇌ pyruvate + NADH + H+  (cytosol)
   Genes: (SF1814) or (SF2218)

PWY-8274
1. D-lactate dehydrogenase
   (R)-lactate + NAD+ ⇌ pyruvate + NADH + H+  (cytosol)
   Genes: (SF1814) or (SF2218)

PWY-8188
1. D-lactate dehydrogenase
   (R)-lactate + NAD+ ⇌ pyruvate + NADH + H+  (cytosol)
   Genes: (SF1814) or (SF2218)

vancomycin resistance I
1. D-lactate dehydrogenase
   (R)-lactate + NAD+ ⇌ pyruvate + NADH + H+  (cytosol)
   Genes: (SF1814) or (SF2218)

demethylmenaquinol-8 biosynthesis I
1. 1,4-dihydroxy-2-naphthoate octaprenyltransferase
   all-trans-octaprenyl diphosphate + 1,4-dihydroxy-2-naphthoate + H+ → demethylmenaquinol-8 + diphosphate + CO2  (cytosol)
   Genes: SF4008

dTDP-D-olivose, dTDP-D-oliose and dTDP-D-mycarose biosynthesis
1. putative transferase
   dTTP + H+ + α-D-glucopyranose 1-phosphate → dTDP-α-D-glucose + diphosphate  (cytosol)
   Genes: (SF2102) or (SF3863)
2. RfbB, subunit of dTDP-glucose 4,6-dehydratase
   dTDP-α-D-glucose → H2O + dTDP-4-dehydro-6-deoxy-α-D-glucopyranose  (cytosol)
   Genes: (SF2104) or (SF3862)

dTDP-D-desosamine biosynthesis
1. putative transferase
   dTTP + H+ + α-D-glucopyranose 1-phosphate → dTDP-α-D-glucose + diphosphate  (cytosol)
   Genes: (SF2102) or (SF3863)
2. RfbB, subunit of dTDP-glucose 4,6-dehydratase
   dTDP-α-D-glucose → H2O + dTDP-4-dehydro-6-deoxy-α-D-glucopyranose  (cytosol)
   Genes: (SF2104) or (SF3862)

dTDP-D-forosamine biosynthesis
1. putative transferase
   dTTP + H+ + α-D-glucopyranose 1-phosphate → dTDP-α-D-glucose + diphosphate  (cytosol)
   Genes: (SF2102) or (SF3863)
2. RfbB, subunit of dTDP-glucose 4,6-dehydratase
   dTDP-α-D-glucose → H2O + dTDP-4-dehydro-6-deoxy-α-D-glucopyranose  (cytosol)
   Genes: (SF2104) or (SF3862)

dTDP-beta-L-4-epi-vancosamine biosynthesis
1. putative transferase
   dTTP + H+ + α-D-glucopyranose 1-phosphate → dTDP-α-D-glucose + diphosphate  (cytosol)
   Genes: (SF2102) or (SF3863)
2. RfbB, subunit of dTDP-glucose 4,6-dehydratase
   dTDP-α-D-glucose → H2O + dTDP-4-dehydro-6-deoxy-α-D-glucopyranose  (cytosol)
   Genes: (SF2104) or (SF3862)

dTDP-D-beta-fucofuranose biosynthesis
1. putative transferase
   dTTP + H+ + α-D-glucopyranose 1-phosphate → dTDP-α-D-glucose + diphosphate  (cytosol)
   Genes: (SF2102) or (SF3863)
2. RfbB, subunit of dTDP-glucose 4,6-dehydratase
   dTDP-α-D-glucose → H2O + dTDP-4-dehydro-6-deoxy-α-D-glucopyranose  (cytosol)
   Genes: (SF2104) or (SF3862)

dTDP-alpha-D-mycaminose biosynthesis
1. putative transferase
   dTTP + H+ + α-D-glucopyranose 1-phosphate → dTDP-α-D-glucose + diphosphate  (cytosol)
   Genes: (SF2102) or (SF3863)
2. RfbB, subunit of dTDP-glucose 4,6-dehydratase
   dTDP-α-D-glucose → H2O + dTDP-4-dehydro-6-deoxy-α-D-glucopyranose  (cytosol)
   Genes: (SF2104) or (SF3862)

dTDP-D-ravidosamine and dTDP-4-acetyl-D-ravidosamine biosynthesis
1. putative transferase
   dTTP + H+ + α-D-glucopyranose 1-phosphate → dTDP-α-D-glucose + diphosphate  (cytosol)
   Genes: (SF2102) or (SF3863)
2. RfbB, subunit of dTDP-glucose 4,6-dehydratase
   dTDP-α-D-glucose → H2O + dTDP-4-dehydro-6-deoxy-α-D-glucopyranose  (cytosol)
   Genes: (SF2104) or (SF3862)

dTDP-6-deoxy-alpha-D-allose biosynthesis
1. putative transferase
   dTTP + H+ + α-D-glucopyranose 1-phosphate → dTDP-α-D-glucose + diphosphate  (cytosol)
   Genes: (SF2102) or (SF3863)
2. RfbB, subunit of dTDP-glucose 4,6-dehydratase
   dTDP-α-D-glucose → H2O + dTDP-4-dehydro-6-deoxy-α-D-glucopyranose  (cytosol)
   Genes: (SF2104) or (SF3862)

dTDP-beta-L-digitoxose biosynthesis
1. putative transferase
   dTTP + H+ + α-D-glucopyranose 1-phosphate → dTDP-α-D-glucose + diphosphate  (cytosol)
   Genes: (SF2102) or (SF3863)
2. RfbB, subunit of dTDP-glucose 4,6-dehydratase
   dTDP-α-D-glucose → H2O + dTDP-4-dehydro-6-deoxy-α-D-glucopyranose  (cytosol)
   Genes: (SF2104) or (SF3862)

dTDP-L-megosamine biosynthesis
1. putative transferase
   dTTP + H+ + α-D-glucopyranose 1-phosphate → dTDP-α-D-glucose + diphosphate  (cytosol)
   Genes: (SF2102) or (SF3863)
2. RfbB, subunit of dTDP-glucose 4,6-dehydratase
   dTDP-α-D-glucose → H2O + dTDP-4-dehydro-6-deoxy-α-D-glucopyranose  (cytosol)
   Genes: (SF2104) or (SF3862)

dTDP-3-acetamido-3,6-dideoxy-alpha-D-glucose biosynthesis
1. putative transferase
   dTTP + H+ + α-D-glucopyranose 1-phosphate → dTDP-α-D-glucose + diphosphate  (cytosol)
   Genes: (SF2102) or (SF3863)
2. RfbB, subunit of dTDP-glucose 4,6-dehydratase
   dTDP-α-D-glucose → H2O + dTDP-4-dehydro-6-deoxy-α-D-glucopyranose  (cytosol)
   Genes: (SF2104) or (SF3862)

dTDP-3-acetamido-alpha-D-fucose biosynthesis
1. putative transferase
   dTTP + H+ + α-D-glucopyranose 1-phosphate → dTDP-α-D-glucose + diphosphate  (cytosol)
   Genes: (SF2102) or (SF3863)
2. RfbB, subunit of dTDP-glucose 4,6-dehydratase
   dTDP-α-D-glucose → H2O + dTDP-4-dehydro-6-deoxy-α-D-glucopyranose  (cytosol)
   Genes: (SF2104) or (SF3862)

dTDP-L-mycarose biosynthesis
1. putative transferase
   dTTP + H+ + α-D-glucopyranose 1-phosphate → dTDP-α-D-glucose + diphosphate  (cytosol)
   Genes: (SF2102) or (SF3863)
2. RfbB, subunit of dTDP-glucose 4,6-dehydratase
   dTDP-α-D-glucose → H2O + dTDP-4-dehydro-6-deoxy-α-D-glucopyranose  (cytosol)
   Genes: (SF2104) or (SF3862)

dTDP-N-acetylviosamine biosynthesis
1. putative transferase
   dTTP + H+ + α-D-glucopyranose 1-phosphate → dTDP-α-D-glucose + diphosphate  (cytosol)
   Genes: (SF2102) or (SF3863)
2. RfbB, subunit of dTDP-glucose 4,6-dehydratase
   dTDP-α-D-glucose → H2O + dTDP-4-dehydro-6-deoxy-α-D-glucopyranose  (cytosol)
   Genes: (SF2104) or (SF3862)

dTDP-L-olivose biosynthesis
1. putative transferase
   dTTP + H+ + α-D-glucopyranose 1-phosphate → dTDP-α-D-glucose + diphosphate  (cytosol)
   Genes: (SF2102) or (SF3863)
2. RfbB, subunit of dTDP-glucose 4,6-dehydratase
   dTDP-α-D-glucose → H2O + dTDP-4-dehydro-6-deoxy-α-D-glucopyranose  (cytosol)
   Genes: (SF2104) or (SF3862)

pyrimidine deoxyribonucleotides dephosphorylation
1. deoxyuridine 5'-triphosphate nucleotidohydrolase
   dUTP + H2O → H+ + dUMP + diphosphate  (cytosol)
   Genes: SF3679

fatty acid beta-oxidation III (unsaturated, odd number)
1. multifunctional protein; 3-hydroxyacyl-CoA dehydrogenase
   a (3Z)-alk-3-enoyl-CoA ⇌ a (2E)-2-enoyl-CoA  (cytosol)
   Genes: SF3922

methyl ketone biosynthesis (engineered)
1. putative crotonase
   a (2E)-2-enoyl-CoA + H2O → a 2,3,4-saturated (3S)-3-hydroxyacyl-CoA  (cytosol)
   Genes: SF3922
2. putative enzyme
   a 2,3,4-saturated (3S)-3-hydroxyacyl-CoA + NAD+ → NADH + a 2,3,4-saturated 3-oxoacyl-CoA + H+  (cytosol)
   Genes: (SF2419) or (SF3922)

unsaturated, even numbered fatty acid beta-oxidation
1. putative crotonase
   a (2E)-2-enoyl-CoA + H2O → a 2,3,4-saturated (3S)-3-hydroxyacyl-CoA  (cytosol)
   Genes: SF3922
2. multifunctional protein; 3-hydroxyacyl-CoA dehydrogenase
   a 2,3,4-saturated (3R)-3-hydroxyacyl-CoA ⇌ a 2,3,4-saturated (3S)-3-hydroxyacyl-CoA  (cytosol)
   Genes: SF3922

colibactin biosynthesis
1. enterobactin synthetase component F
   L-serine + ATP + H+ → (L-seryl)adenylate + diphosphate  (cytosol)
   Genes: (SF0509) or (SF0498) or (SF0508)

shinorine biosynthesis
1. enterobactin synthetase component F
   L-serine + ATP + H+ → (L-seryl)adenylate + diphosphate  (cytosol)
   Genes: (SF0509) or (SF0498) or (SF0508)

polyphosphate metabolism
1. exopolyphosphatase
   long chain polyphosphate + H2O → long chain polyphosphate + phosphate  (cytosol)
   Genes: SF2546
2. probable inorganic polyphosphate/ATP-NAD kinase
   ATP + long chain polyphosphate ⇌ ADP + long chain polyphosphate  (cytosol)
   Genes: (SF2674) or (SF2545)

5,6-dimethylbenzimidazole biosynthesis I (aerobic)
1. riboflavin biosynthesis protein RibF; riboflavin kinase (flavokinase)
   riboflavin + ATP → FMN + ADP + H+  (cytosol)
   Genes: SF0021
2. NAD(P)H-flavin reductase
   FMN + NAD(P)H + 2 H+ → FMNH2 + NAD(P)+  (cytosol)
   Genes: (SF0936) or (SF3920)

formate to nitrite electron transfer
1. formate dehydrogenase (menaquinone)
   a menaquinone [cytosol] + 2 H+ [cytosol] + formate [extracellular] → a menaquinol [cytosol] + CO2 [extracellular] + H+ [extracellular]
   Genes: (SF1750) or (SF1751) or (SF3969) or (SF1749) or (SF3968)
2. NrfA, cytochrome C552, subunit of nitrite reductase complex
   nitrite + 6 a reduced [NrfB protein] + 8 H+ → 6 an oxidized [NrfB protein] + ammonium + 2 H2O  (extracellular)
   Genes: SF4130

formate to trimethylamine N-oxide electron transfer
1. formate dehydrogenase (menaquinone)
   a menaquinone [cytosol] + 2 H+ [cytosol] + formate [extracellular] → a menaquinol [cytosol] + CO2 [extracellular] + H+ [extracellular]
   Genes: (SF1750) or (SF1751) or (SF3969) or (SF1749) or (SF3968)

nitrate reduction III (dissimilatory)
1. formate dehydrogenase (menaquinone)
   a menaquinone [cytosol] + 2 H+ [cytosol] + formate [extracellular] → a menaquinol [cytosol] + CO2 [extracellular] + H+ [extracellular]
   Genes: (SF1750) or (SF1751) or (SF3969) or (SF1749) or (SF3968)
2. cytochrome c protein, subunit of nitrate reductase, periplasmic
   nitrate [cytosol] + 2 H+ [cytosol] + a menaquinol [cytosol] → nitrite [cytosol] + H2O [cytosol] + a menaquinone [cytosol] + 2 H+ [extracellular]
   Genes: (SF2289) or (SF2291) or (SF1228) or (SF1230) or (SF2290) or (SF1229) or (SF1227) or (SF2288) or (SF2287) or (SF2286)

methanogenesis from H2 and CO2
1. putative ferredoxin-like protein YdhY
   H2O + 2 an oxidized ferredoxin [iron-sulfur] cluster + a formylmethanofuran ⇌ 2 a reduced ferredoxin [iron-sulfur] cluster + a methanofuran + CO2 + H+  (cytosol)
   Genes: SF1702

methyl-coenzyme M oxidation to CO2
1. putative ferredoxin-like protein YdhY
   H2O + 2 an oxidized ferredoxin [iron-sulfur] cluster + a formylmethanofuran ⇌ 2 a reduced ferredoxin [iron-sulfur] cluster + a methanofuran + CO2 + H+  (cytosol)
   Genes: SF1702

stellatic acid biosynthesis
1. geranyltranstransferase
   geranyl diphosphate + isopentenyl diphosphate → (2E,6E)-farnesyl diphosphate + diphosphate  (cytosol)
   Genes: SF0358

methyl phomopsenoate biosynthesis
1. geranyltranstransferase
   geranyl diphosphate + isopentenyl diphosphate → (2E,6E)-farnesyl diphosphate + diphosphate  (cytosol)
   Genes: SF0358

trans, trans-farnesyl diphosphate biosynthesis
1. geranyltranstransferase
   geranyl diphosphate + isopentenyl diphosphate → (2E,6E)-farnesyl diphosphate + diphosphate  (cytosol)
   Genes: SF0358
2. isopentenyl-diphosphate delta-isomerase
   isopentenyl diphosphate ⇌ prenyl diphosphate  (cytosol)
   Genes: SF2875

bisabolene biosynthesis (engineered)
1. geranyltranstransferase
   geranyl diphosphate + isopentenyl diphosphate → (2E,6E)-farnesyl diphosphate + diphosphate  (cytosol)
   Genes: SF0358
2. isopentenyl-diphosphate delta-isomerase
   isopentenyl diphosphate ⇌ prenyl diphosphate  (cytosol)
   Genes: SF2875

all-trans-farnesol biosynthesis
1. geranyltranstransferase
   geranyl diphosphate + isopentenyl diphosphate → (2E,6E)-farnesyl diphosphate + diphosphate  (cytosol)
   Genes: SF0358
2. isopentenyl-diphosphate delta-isomerase
   isopentenyl diphosphate ⇌ prenyl diphosphate  (cytosol)
   Genes: SF2875

fucose degradation
1. L-fucose isomerase
   α-L-fucopyranose ⇌ L-fuculose  (cytosol)
   Genes: SF2816
2. hypothetical aldolase class II protein YgbL
   L-fuculose 1-phosphate → glycerone phosphate + (S)-lactaldehyde  (cytosol)
   Genes: SF2814

lactate biosynthesis (archaea)
1. hypothetical aldolase class II protein YgbL
   L-fuculose 1-phosphate → glycerone phosphate + (S)-lactaldehyde  (cytosol)
   Genes: SF2814
2. aldehyde dehydrogenase A
   (S)-lactaldehyde + H2O + NAD+ → (S)-lactate + NADH + 2 H+  (cytosol)
   Genes: SF1797

nicotine degradation I (pyridine pathway)
1. 4-aminobutyrate aminotransferase
   4-aminobutanoate + 2-oxoglutarate ⇌ succinate semialdehyde + L-glutamate  (cytosol)
   Genes: SF2689

4-aminobutanoate degradation I
1. 4-aminobutyrate aminotransferase
   4-aminobutanoate + 2-oxoglutarate ⇌ succinate semialdehyde + L-glutamate  (cytosol)
   Genes: SF2689

4-aminobutanoate degradation II
1. 4-aminobutyrate aminotransferase
   4-aminobutanoate + 2-oxoglutarate ⇌ succinate semialdehyde + L-glutamate  (cytosol)
   Genes: SF2689

4-aminobutanoate degradation V
1. 4-aminobutyrate aminotransferase
   4-aminobutanoate + 2-oxoglutarate ⇌ succinate semialdehyde + L-glutamate  (cytosol)
   Genes: SF2689

4-aminobutanoate degradation III
1. 4-aminobutyrate aminotransferase
   4-aminobutanoate + 2-oxoglutarate ⇌ succinate semialdehyde + L-glutamate  (cytosol)
   Genes: SF2689

D-galactarate degradation II
1. putative D-galactarate dehydratase
   galactarate → 5-dehydro-4-deoxy-D-glucarate + H2O  (cytosol)
   Genes: SF3165

D-galactose detoxification
1. putative galactokinase
   α-D-galactopyranose + ATP ⇌ H+ + α-D-galactose 1-phosphate + ADP  (cytosol)
   Genes: (SF2108) or (SF0547)
2. UDP-galactose-4-epimerase
   UDP-α-D-glucose ⇌ UDP-α-D-galactose  (cytosol)
   Genes: SF0545

pectin degradation II
1. uronate isomerase
   aldehydo-D-galacturonate ⇌ D-tagaturonate  (cytosol)
   Genes: SF3132
2. putative lipoprotein YbhC precursor
   a methyl-esterified homogalacturonan + H2O → a homogalacturonan + methanol + H+  (cytosol)
   Genes: SF0893

tetrahydrofolate salvage from 5,10-methenyltetrahydrofolate
1. 5,10-methylene-tetrahydrofolate dehydrogenase; 5,10-methylene-tetrahydrofolate cyclohydrolase
   a 5,10-methenyltetrahydrofolate + H2O ⇌ an N10-formyltetrahydrofolate + H+  (cytosol)
   Genes: SF0460
2. phosphoribosylglycinamide formyltransferase
   an N10-formyltetrahydrofolate + N1-(5-phospho-β-D-ribosyl)glycinamide ⇌ a tetrahydrofolate + N2-formyl-N1-(5-phospho-β-D-ribosyl)glycinamide + H+  (cytosol)
   Genes: (SF2544) or (SF4077)

GDP-N-formyl-alpha-D-perosamine biosynthesis
1. subunit of GDP-mannose 4,6-dehydratase
   GDP-α-D-mannose → GDP-4-dehydro-α-D-rhamnose + H2O  (cytosol)
   Genes: SF2116

GDP-D-perosamine biosynthesis
1. subunit of GDP-mannose 4,6-dehydratase
   GDP-α-D-mannose → GDP-4-dehydro-α-D-rhamnose + H2O  (cytosol)
   Genes: SF2116

PWY-8225
1. subunit of GDP-mannose 4,6-dehydratase
   GDP-α-D-mannose → GDP-4-dehydro-α-D-rhamnose + H2O  (cytosol)
   Genes: SF2116

GDP-6-deoxy-D-talose biosynthesis
1. subunit of GDP-mannose 4,6-dehydratase
   GDP-α-D-mannose → GDP-4-dehydro-α-D-rhamnose + H2O  (cytosol)
   Genes: SF2116

GDP-D-rhamnose biosynthesis
1. subunit of GDP-mannose 4,6-dehydratase
   GDP-α-D-mannose → GDP-4-dehydro-α-D-rhamnose + H2O  (cytosol)
   Genes: SF2116

GDP-mycosamine biosynthesis
1. subunit of GDP-mannose 4,6-dehydratase
   GDP-α-D-mannose → GDP-4-dehydro-α-D-rhamnose + H2O  (cytosol)
   Genes: SF2116

GDP-L-colitose biosynthesis
1. subunit of GDP-mannose 4,6-dehydratase
   GDP-α-D-mannose → GDP-4-dehydro-α-D-rhamnose + H2O  (cytosol)
   Genes: SF2116

2-O-alpha-mannosyl-D-glycerate degradation
1. glycerate kinase 2
   D-glycerate + ATP → H+ + 2-phospho-D-glycerate + ADP  (cytosol)
   Genes: SF3161

poly(glycerol phosphate) wall teichoic acid biosynthesis
1. undecaprenyl-phosphate alpha-N-acetylglucosaminyl transferase
   UDP-N-acetyl-α-D-glucosamine + di-trans,octa-cis-undecaprenyl phosphate → α-D-GlcNAc-PP-Und + UMP  (cytosol)
   Genes: SF3858
2. UDP-N-acetylglucosamine 2-epimerase
   UDP-N-acetyl-α-D-glucosamine ⇌ UDP-N-acetyl-α-D-mannosamine  (cytosol)
   Genes: SF3860

Salmonella enterica serotype O:6,7 O antigen biosynthesis
1. undecaprenyl-phosphate alpha-N-acetylglucosaminyl transferase
   UDP-N-acetyl-α-D-glucosamine + di-trans,octa-cis-undecaprenyl phosphate → α-D-GlcNAc-PP-Und + UMP  (cytosol)
   Genes: SF3858

poly(ribitol phosphate) wall teichoic acid biosynthesis I (B. subtilis)
1. undecaprenyl-phosphate alpha-N-acetylglucosaminyl transferase
   UDP-N-acetyl-α-D-glucosamine + di-trans,octa-cis-undecaprenyl phosphate → α-D-GlcNAc-PP-Und + UMP  (cytosol)
   Genes: SF3858
2. UDP-N-acetylglucosamine 2-epimerase
   UDP-N-acetyl-α-D-glucosamine ⇌ UDP-N-acetyl-α-D-mannosamine  (cytosol)
   Genes: SF3860

Escherichia coli serotype O:183/Shigella boydii serotype O:10 O antigen biosynthesis
1. undecaprenyl-phosphate alpha-N-acetylglucosaminyl transferase
   UDP-N-acetyl-α-D-glucosamine + di-trans,octa-cis-undecaprenyl phosphate → α-D-GlcNAc-PP-Und + UMP  (cytosol)
   Genes: SF3858

Escherichia coli serotype O:77/Salmonella enterica serotype O:6,14 O antigen biosynthesis
1. undecaprenyl-phosphate alpha-N-acetylglucosaminyl transferase
   UDP-N-acetyl-α-D-glucosamine + di-trans,octa-cis-undecaprenyl phosphate → α-D-GlcNAc-PP-Und + UMP  (cytosol)
   Genes: SF3858

Escherichia coli serotype O:107 O antigen biosynthesis
1. undecaprenyl-phosphate alpha-N-acetylglucosaminyl transferase
   UDP-N-acetyl-α-D-glucosamine + di-trans,octa-cis-undecaprenyl phosphate → α-D-GlcNAc-PP-Und + UMP  (cytosol)
   Genes: SF3858

Salmonella enterica serotype O:54 O antigen biosynthesis
1. undecaprenyl-phosphate alpha-N-acetylglucosaminyl transferase
   UDP-N-acetyl-α-D-glucosamine + di-trans,octa-cis-undecaprenyl phosphate → α-D-GlcNAc-PP-Und + UMP  (cytosol)
   Genes: SF3858
2. UDP-N-acetylglucosamine 2-epimerase
   UDP-N-acetyl-α-D-glucosamine ⇌ UDP-N-acetyl-α-D-mannosamine  (cytosol)
   Genes: SF3860

Escherichia coli serotype O:55/Salmonella enterica serotype O:50 O antigen biosynthesis
1. undecaprenyl-phosphate alpha-N-acetylglucosaminyl transferase
   UDP-N-acetyl-α-D-glucosamine + di-trans,octa-cis-undecaprenyl phosphate → α-D-GlcNAc-PP-Und + UMP  (cytosol)
   Genes: SF3858

Escherichia coli serotype O:111/Salmonella enterica serotype O:35 O antigen biosynthesis
1. undecaprenyl-phosphate alpha-N-acetylglucosaminyl transferase
   UDP-N-acetyl-α-D-glucosamine + di-trans,octa-cis-undecaprenyl phosphate → α-D-GlcNAc-PP-Und + UMP  (cytosol)
   Genes: SF3858

Escherichia coli serotype O:117 O antigen biosynthesis
1. undecaprenyl-phosphate alpha-N-acetylglucosaminyl transferase
   UDP-N-acetyl-α-D-glucosamine + di-trans,octa-cis-undecaprenyl phosphate → α-D-GlcNAc-PP-Und + UMP  (cytosol)
   Genes: SF3858

Escherichia coli serotype O:177 O antigen biosynthesis
1. undecaprenyl-phosphate alpha-N-acetylglucosaminyl transferase
   UDP-N-acetyl-α-D-glucosamine + di-trans,octa-cis-undecaprenyl phosphate → α-D-GlcNAc-PP-Und + UMP  (cytosol)
   Genes: SF3858